Tyrosine metabolism in Owenweeksia hongkongensis (strain DSM 17368 / JCM 12287 / NRRL B-23963)
Subsystem of Path2Models BMID000000140844, a genome-scale metabolic model of Owenweeksia hongkongensis (strain DSM 17368 / JCM 12287 / NRRL B-23963). It holds 13 reactions and 20 genes.
The model assigns no subsystems; reactions are grouped by the KEGG pathway of their KEGG reaction, so a group may be only a fragment of its pathway. Arrows are two-way because the pipeline did not curate directions.

1. Succinate-semialdehyde:NADP+ oxidoreductase (MNXR4910_i), EC 1.2.1.16, 1.2.1.79
   2 H(+) + succinate(2-) + NADPH <-> 4-oxobutanoate + H2O + NADP(+)  (intracellular)
   Genes: Oweho_1244 or Oweho_2532 or MetaCyc_GHWV_2531_MONOMER

2. Succinate-semialdehyde:NAD+ oxidoreductase (MNXR4909_i), EC 1.2.1.16, 1.2.1.24
   2 H(+) + NADH(2-) + succinate(2-) <-> 4-oxobutanoate + H2O + NAD(+)  (intracellular)
   Genes: Oweho_1244 or Oweho_2532 or MetaCyc_GHWV_2531_MONOMER

3. 3-Methoxy-4-hydroxyphenylglycolaldehyde:NAD+ oxidoreductase (MNXR177_i), EC 1.2.1.3, 1.2.1.5
   2 H(+) + NADH(2-) + vanillylmandelate <-> 3-methoxy-4-hydroxyphenylglycolaldehyde + H2O + NAD(+)  (intracellular)
   Genes: MetaCyc_GHWV_1244_MONOMER or MetaCyc_GHWV_1613_MONOMER or MetaCyc_GHWV_2056_MONOMER or MetaCyc_GHWV_2330_MONOMER or MetaCyc_GHWV_2531_MONOMER or MetaCyc_GHWV_2602_MONOMER

4. 3,4-Dihydroxyphenylacetaldehyde:NAD+ oxidoreductase (MNXR115_i), EC 1.2.1.29, 1.2.1.3, 1.2.1.5
   2 H(+) + NADH(2-) + (3,4-dihydroxyphenyl)acetate <-> 3,4-dihydroxyphenylacetaldehyde + H2O + NAD(+)  (intracellular)
   Genes: MetaCyc_GHWV_1244_MONOMER or MetaCyc_GHWV_1613_MONOMER or MetaCyc_GHWV_2056_MONOMER or MetaCyc_GHWV_2330_MONOMER or MetaCyc_GHWV_2531_MONOMER or MetaCyc_GHWV_2602_MONOMER

5. 3,4-Dihydroxymandelaldehyde:NAD+ oxidoreductase (MNXR117_i), EC 1.2.1.3, 1.2.1.5
   H(+) + H(+) + NADH(2-) + 3,4-dihydroxymandelate <-> 3,4-dihydroxymandelaldehyde + H2O + NAD(+)  (intracellular)
   Genes: MetaCyc_GHWV_1244_MONOMER or MetaCyc_GHWV_1613_MONOMER or MetaCyc_GHWV_2056_MONOMER or MetaCyc_GHWV_2330_MONOMER or MetaCyc_GHWV_2531_MONOMER or MetaCyc_GHWV_2602_MONOMER

6. 3,4-dihydroxyphenylethyleneglycol:NAD+ oxidoreductase (MNXR111_i), EC 1.1.1.1
   3,4-dihydroxyphenylethyleneglycol + NAD(+) <-> H(+) + NADH(2-) + 3,4-dihydroxymandelaldehyde  (intracellular)
   Genes: MetaCyc_GHWV_979_MONOMER or MetaCyc_GHWV_2031_MONOMER

7. 4-Hydroxyphenylethanol:NAD+ oxidoreductase (MNXR15629_i), EC 1.1.1.1, 1.1.1.90
   H(+) + NADH(2-) + (4-hydroxyphenyl)acetaldehyde <-> 2-(4-hydroxyphenyl)ethanol + NAD(+)  (intracellular)
   Genes: MetaCyc_GHWV_979_MONOMER or MetaCyc_GHWV_2031_MONOMER

8. Homogentisate:oxygen 1,2-oxidoreductase (decyclizing) (MNXR2959_i), EC 1.13.11.5
   H(+) + 4-maleylacetoacetate <-> homogentisate + dioxygen  (intracellular)
   Genes: Oweho_2010 or MetaCyc_GHWV_2009_MONOMER

9. 4-Hydroxyphenylpyruvate:oxygen oxidoreductase (hydroxylating,decarboxylating) (MNXR120_i), EC 1.13.11.27
   CO(2) + homogentisate <-> 3-(4-hydroxyphenyl)pyruvate + dioxygen  (intracellular)
   Genes: Oweho_2014 or MetaCyc_GHWV_2013_MONOMER

10. L-tyrosine:2-oxoglutarate aminotransferase (MNXR32524_i), EC 2.6.1.1, 2.6.1.5, 2.6.1.57, 2.6.1.9
   2-oxoglutarate + L-tyrosine zwitterion <-> 3-(4-hydroxyphenyl)pyruvate + L-glutamate  (intracellular)
   Genes: Oweho_0353 or Oweho_1038 or Oweho_1503 or Oweho_3494

11. L-Tyrosine:oxygen oxidoreductase (deaminating) (MNXR14134_i), EC 1.4.3.2
   H(+) + H2O + dioxygen + L-tyrosine zwitterion <-> H(+) + NH4(+) + 3-(4-hydroxyphenyl)pyruvate + hydrogen peroxide  (intracellular)
   Genes: Oweho_0353 or Oweho_1038 or Oweho_1503 or Oweho_3494

12. L-tyrosine:pyruvate aminotransferase (MNXR18726_i), EC 2.6.1.58
   pyruvate + L-tyrosine zwitterion <-> 3-(4-hydroxyphenyl)pyruvate + L-alanine zwitterion  (intracellular)
   Genes: Oweho_0353 or Oweho_1038 or Oweho_1503 or Oweho_3494

13. 4-fumarylacetoacetate fumarylhydrolase (MNXR2339_i), EC 3.7.1.2
   H2O + 4-fumarylacetoacetate(2-) <-> H(+) + acetoacetate + fumarate(2-)  (intracellular)
   Genes: Oweho_0924 or MetaCyc_GHWV_924_MONOMER

Genes: Oweho_2014, MetaCyc_GHWV_2013_MONOMER, Oweho_1244, Oweho_2532, MetaCyc_GHWV_2531_MONOMER, Oweho_2010, MetaCyc_GHWV_2009_MONOMER, Oweho_0353, Oweho_1038, Oweho_1503, Oweho_3494, Oweho_0924, MetaCyc_GHWV_924_MONOMER, MetaCyc_GHWV_1244_MONOMER, MetaCyc_GHWV_1613_MONOMER, MetaCyc_GHWV_2056_MONOMER, MetaCyc_GHWV_2330_MONOMER, MetaCyc_GHWV_2602_MONOMER, MetaCyc_GHWV_979_MONOMER, MetaCyc_GHWV_2031_MONOMER